L-histidine degradation III in Phocaeicola dorei DSM 17855
Subsystem of Generated by homology with MetaCyc database (JunGeng/Microbiota-D3), a genome-scale metabolic model of Phocaeicola dorei DSM 17855. It holds 4 reactions and 6 genes.

1. histidase (HISTIDINE-AMMONIA-LYASE-RXN), EC 4.3.1.3
   L-histidine => ammonium + urocanate  (system)
   Genes: hutH [WP_007831029.1] or WP_032935911.1

2. urocanase (UROCANATE-HYDRATASE-RXN), EC 4.2.1.49
   urocanate + H2O => 4-imidazolone-5-propanoate  (system)
   Genes: GKD17_RS17915 [WP_007831042.1]

3. imidazolone-5-propionate hydrolase;imidazole propionase;imidazolonepropionase (IMIDAZOLONEPROPIONASE-RXN), EC 3.5.2.7
   4-imidazolone-5-propanoate + H2O => N-formimino-L-glutamate  (system)
   Genes: hutI [WP_007831037.1]
   Evidence: PMID 16990261

4. methenyl tetrahydrofolate cyclohydrolase;methenyltetrahydrofolate cyclohydrolase;5,10-methenyltetrahydrofolate 5-hydrolase (decyclizing);5,10-methenyl-tetrahydropteroyl-[gamma-Glu] 5-hydrolase (decyclizing) (METHENYLTHFCYCLOHYDRO-RXN), EC 3.5.4.9
   5-10-METHENYL-THF-GLU-N + H2O <=> FORMYL-THF-GLU-N + H+  (system)
   Genes: GKD17_RS17930 [WP_007831031.1] or folD [WP_007836928.1]

Genes: hutI, hutH, WP_032935911.1, GKD17_RS17915, GKD17_RS17930, folD